One subsystem of ecModel (SysBioChalmers/EnzymeConstrained_humanModels), a genome-scale metabolic model of Homo sapiens: 45 reactions and 21 genes.

1. (arm)
   ATP + mannose → pmet_HMR_4490  (cytosol)
   Genes: HKDC1 or HK1 or HK2

2. (No1)
   4.4587e-06 prot_Q2TB90 [extracellular] + pmet_HMR_4490 [cytosol] → ADP [cytosol] + H+ [cytosol] + mannose-6-phosphate [cytosol]
   Genes: HKDC1

3. (arm)
   mannose-6-phosphate → pmet_HMR_4385  (cytosol)
   Genes: POLR3H or PMM1 or ENSG00000140650

4. (No1)
   pmet_HMR_4385 [cytosol] + 6.3131e-05 prot_Q9Y535 [extracellular] → mannose-1-phosphate [cytosol]
   Genes: POLR3H

5. (arm)
   GDP + H+ + mannose-1-phosphate → pmet_HMR_4386  (cytosol)
   Genes: GMPPA or RNF123 or GMPPB

6. (No1)
   pmet_HMR_4386 [cytosol] + 1.418e-06 prot_Q96IJ6 [extracellular] → GDP-mannose [cytosol] + Pi [cytosol]
   Genes: GMPPA

7. (No1)
   GDP-mannose [cytosol] + 0.00034722 prot_O60547 [extracellular] → GDP-4-dehydro-6-deoxy-D-mannose [cytosol] + H2O [cytosol]
   Genes: GMDS

8. (No1)
   GDP-4-dehydro-6-deoxy-D-mannose [cytosol] + H+ [cytosol] + NADH [cytosol] + 0.00037037 prot_Q13630 [extracellular] → GDP-L-fucose [cytosol] + NAD+ [cytosol]
   Genes: GFUS

9. (No1)
   GDP-L-fucose [cytosol] + PPi [cytosol] + 7.716e-05 prot_O14772 [extracellular] → GTP [cytosol] + H+ [cytosol] + L-fucose-1-phosphate [cytosol]
   Genes: FPGT

10. (reversible) (No1)
   GTP [cytosol] + H+ [cytosol] + L-fucose-1-phosphate [cytosol] + 0.00011111 prot_O14772 [extracellular] → GDP-L-fucose [cytosol] + PPi [cytosol]
   Genes: FPGT

11. (reversible) (No1)
   ADP [cytosol] + H+ [cytosol] + L-fucose-1-phosphate [cytosol] + 0.00073099 prot_Q8N0W3 [extracellular] → 6-deoxy-L-galactose [cytosol] + ATP [cytosol]
   Genes: FCSK

12. (No1)
   6-deoxy-L-galactose [cytosol] + ATP [cytosol] + 0.00073099 prot_Q8N0W3 [extracellular] → ADP [cytosol] + H+ [cytosol] + L-fucose-1-phosphate [cytosol]
   Genes: FCSK

13. (No1)
   GDP-4-dehydro-6-deoxy-D-mannose [cytosol] + H+ [cytosol] + NADPH [cytosol] + 0.00037037 prot_Q13630 [extracellular] → GDP-L-fucose [cytosol] + NADP+ [cytosol]
   Genes: GFUS

14. (No2)
   pmet_HMR_4386 [cytosol] + 2.4155e-07 prot_Q5XPI4 [extracellular] → GDP-mannose [cytosol] + Pi [cytosol]
   Genes: RNF123

15. (No3)
   pmet_HMR_4386 [cytosol] + 1.418e-06 prot_Q9Y5P6 [extracellular] → GDP-mannose [cytosol] + Pi [cytosol]
   Genes: GMPPB

16. (arm)
   GTP + H+ + mannose-1-phosphate → pmet_HMR_4387  (cytosol)
   Genes: GMPPA or GMPPB

17. (No1)
   1.418e-06 prot_Q96IJ6 [extracellular] + pmet_HMR_4387 [cytosol] → GDP-mannose [cytosol] + PPi [cytosol]
   Genes: GMPPA

18. (No2)
   1.418e-06 prot_Q9Y5P6 [extracellular] + pmet_HMR_4387 [cytosol] → GDP-mannose [cytosol] + PPi [cytosol]
   Genes: GMPPB

19. (No2)
   pmet_HMR_4385 [cytosol] + 6.3131e-05 prot_Q92871 [extracellular] → mannose-1-phosphate [cytosol]
   Genes: PMM1

20. (No3)
   pmet_HMR_4385 [cytosol] + 6.3131e-05 prot_O15305 [extracellular] → mannose-1-phosphate [cytosol]
   Genes: ENSG00000140650

21. (reversible) (No1)
   mannose-6-phosphate [cytosol] + 9.2593e-05 prot_P34949 [extracellular] → fructose-6-phosphate [cytosol]
   Genes: MPI

22. (arm)
   ATP + fructose-6-phosphate → pmet_HMR_4297  (cytosol)
   Genes: PFKFB4 or PFKFB2 or PFKFB3

23. (No1)
   pmet_HMR_4297 [cytosol] + 0.0019841 prot_Q16877 [extracellular] → ADP [cytosol] + fructose-2,6-bisphosphate [cytosol] + H+ [cytosol]
   Genes: PFKFB4

24. (arm)
   fructose-2,6-bisphosphate + H2O → pmet_HMR_4706  (cytosol)
   Genes: TIGAR or PFKFB4 or PFKFB2 or PFKFB3

25. (No1)
   pmet_HMR_4706 [cytosol] + 0.0027778 prot_Q9NQ88 [extracellular] → fructose-6-phosphate [cytosol] + Pi [cytosol]
   Genes: TIGAR

26. (No1)
   fructose-6-phosphate [cytosol] + 9.2593e-05 prot_P34949 [extracellular] → mannose-6-phosphate [cytosol]
   Genes: MPI

27. (No2)
   0.00062143 prot_Q16877 [extracellular] + pmet_HMR_4706 [cytosol] → fructose-6-phosphate [cytosol] + Pi [cytosol]
   Genes: PFKFB4

28. (No3)
   0.00062143 prot_O60825 [extracellular] + pmet_HMR_4706 [cytosol] → fructose-6-phosphate [cytosol] + Pi [cytosol]
   Genes: PFKFB2

29. (No4)
   0.00062143 prot_Q16875 [extracellular] + pmet_HMR_4706 [cytosol] → fructose-6-phosphate [cytosol] + Pi [cytosol]
   Genes: PFKFB3

30. (No2)
   pmet_HMR_4297 [cytosol] + 0.0019841 prot_O60825 [extracellular] → ADP [cytosol] + fructose-2,6-bisphosphate [cytosol] + H+ [cytosol]
   Genes: PFKFB2

31. (No3)
   pmet_HMR_4297 [cytosol] + 0.0019841 prot_Q16875 [extracellular] → ADP [cytosol] + fructose-2,6-bisphosphate [cytosol] + H+ [cytosol]
   Genes: PFKFB3

32. (No2)
   4.4587e-06 prot_P19367 [extracellular] + pmet_HMR_4490 [cytosol] → ADP [cytosol] + H+ [cytosol] + mannose-6-phosphate [cytosol]
   Genes: HK1

33. (No3)
   4.4587e-06 prot_P52789 [extracellular] + pmet_HMR_4490 [cytosol] → ADP [cytosol] + H+ [cytosol] + mannose-6-phosphate [cytosol]
   Genes: HK2

34. (No1)
   D-glucitol [cytosol] + NAD+ [cytosol] + 0.00010288 prot_Q00796 [extracellular] → fructose [cytosol] + H+ [cytosol] + NADH [cytosol]
   Genes: SORD

35. (arm)
   ATP + fructose → pmet_HMR_4319  (cytosol)
   Genes: HKDC1 or HK1 or HK2

36. (No1)
   4.4587e-06 prot_Q2TB90 [extracellular] + pmet_HMR_4319 [cytosol] → ADP [cytosol] + fructose-6-phosphate [cytosol] + H+ [cytosol]
   Genes: HKDC1

37. (No2)
   4.4587e-06 prot_P19367 [extracellular] + pmet_HMR_4319 [cytosol] → ADP [cytosol] + fructose-6-phosphate [cytosol] + H+ [cytosol]
   Genes: HK1

38. (No3)
   4.4587e-06 prot_P52789 [extracellular] + pmet_HMR_4319 [cytosol] → ADP [cytosol] + fructose-6-phosphate [cytosol] + H+ [cytosol]
   Genes: HK2

39. (reversible) (No1)
   fructose [cytosol] + H+ [cytosol] + NADH [cytosol] + 1.4111e-05 prot_Q00796 [extracellular] → D-glucitol [cytosol] + NAD+ [cytosol]
   Genes: SORD

40. (arm)
   D-glucitol + NADP+ → pmet_HMR_4316  (cytosol)
   Genes: AKR1B1 or AKR1B10

41. (No1)
   1.9425e-06 prot_P15121 [extracellular] + pmet_HMR_4316 [cytosol] → glucose [cytosol] + H+ [cytosol] + NADPH [cytosol]
   Genes: AKR1B1

42. (reversible) (arm)
   glucose + H+ + NADPH → pmet_HMR_4316_REV  (cytosol)
   Genes: AKR1B1 or AKR1B10

43. (reversible) (No1)
   1.9425e-06 prot_P15121 [extracellular] + pmet_HMR_4316_REV [cytosol] → D-glucitol [cytosol] + NADP+ [cytosol]
   Genes: AKR1B1

44. (reversible) (No2)
   1.5518e-06 prot_O60218 [extracellular] + pmet_HMR_4316_REV [cytosol] → D-glucitol [cytosol] + NADP+ [cytosol]
   Genes: AKR1B10

45. (No2)
   1.1067e-06 prot_O60218 [extracellular] + pmet_HMR_4316 [cytosol] → glucose [cytosol] + H+ [cytosol] + NADPH [cytosol]
   Genes: AKR1B10

Subsystem: Fructose and mannose metabolism